# De Novo Triacylglycerol Biosynthesis TG(10:0/15:0/17:0) (SMP0108461, PW109503)

Organism: Bos taurus
Category: Metabolic

## Summary
A triglyceride (TG, triacylglycerol, TAG, or triacylglyceride) is an ester derived from glycerol and three fatty acids. Triglycerides are the main constituents of body fat in humans and other animals, as well as vegetable fat. They are also present in the blood to enable the bidirectional transference of adipose fat and blood glucose from the liver, and are a major component of human skin oils (Wikipedia). De novo biosynthesis of triglycerides is also known as the phosphatidic acid pathway, and it is mainly associated with the liver and adipose tissue. All membrane-localized enzymes are coloured dark green in the image. First, dihydroxyacetone phosphate (or glycerone phosphate) from glycolysis is used by the cytosolic enzyme glycerol-3-phosphate dehydrogenase [NAD(+)] to synthesize sn-glycerol 3-phosphate. Second, the mitochondrial outer membrane enzyme glycerol-3-phosphate acyltransferase esterifies an acyl-group to the sn-1 position of sn-glycerol 3-phosphate to form 1-acyl-sn-glycerol 3-phosphate (lysophosphatidic acid or LPA). The next three steps are localized to the endoplasmic reticulum membrane. The enzyme 1-acyl-sn-glycerol-3-phosphate acyltransferase converts LPA into phosphatidic acid (1,2-diacyl-sn-glycerol 3-phosphate) by esterifying an acyl-group to the sn-2 position of the glycerol backbone. Next, magnesium-dependent phosphatidate phosphatase catalyzes the conversion of phosphatidic acid into diacylglycerol. Last, the enzyme diacylglycerol O-acyltransferase synthesizes triacylglycerol from diacylglycerol and a fatty acyl-CoA.

## Reactions
1. NADH + Dihydroxyacetone phosphate + Hydrogen Ion => NAD + Glycerol 3-phosphate; catalyst: Glycerol-3-phosphate dehydrogenase [NAD(+)], cytoplasmic (GPD1)
2. Decanoyl-CoA + Glycerol 3-phosphate => Coenzyme A + LPA(10:0/0:0); catalyst: Dihydroxyacetone phosphate acyltransferase (GNPAT)
3. Transport: LPA(10:0/0:0) [Mitochondrial Outer Membrane] => LPA(10:0/0:0) [Endoplasmic Reticulum Membrane]
4. LPA(10:0/0:0) + Pentadecanoyl-CoA => Coenzyme A + PA(10:0/15:0); catalyst: 1-acyl-sn-glycerol-3-phosphate acyltransferase alpha (AGPAT1)
5. PA(10:0/15:0) + Water => DG(10:0/15:0/0:0) + Phosphate; catalyst: Lipin 1 (LPIN1)
6. Heptadecanoyl-CoA + DG(10:0/15:0/0:0) => Coenzyme A + TG(10:0/15:0/17:0); catalyst: Diacylglycerol O-acyltransferase 1 (DGAT1)

## Linked pathways
Glycolysis via Dihydroxyacetone phosphate

## Proteins
Glycerol-3-phosphate dehydrogenase [NAD(+)], cytoplasmic (GPD1, Q5EA88); Dihydroxyacetone phosphate acyltransferase (GNPAT, A4IF87); Lipin 1 (LPIN1, E1BPE8); Diacylglycerol O-acyltransferase 1 (DGAT1, Q8MK44); 1-acyl-sn-glycerol-3-phosphate acyltransferase alpha (AGPAT1, Q95JH2)

## Metabolites
Coenzyme A; DG(10:0/15:0/0:0); Decanoyl-CoA; Dihydroxyacetone phosphate; Glycerol 3-phosphate; Heptadecanoyl-CoA; Hydrogen Ion; LPA(10:0/0:0); NAD; NADH; PA(10:0/15:0); Pentadecanoyl-CoA; Phosphate; TG(10:0/15:0/17:0); Water